One subsystem of Path2Models BMID000000141847, a genome-scale metabolic model of Listeria monocytogenes serotype 4b (strain CLIP80459): 13 reactions and 17 genes.
The model assigns no subsystems; reactions are grouped by the KEGG pathway of their KEGG reaction, so a group may be only a fragment of its pathway. Arrows are two-way because the pipeline did not curate directions.

1. UDP-N-acetylmuramoyl-L-alanyl-D-glutamyl-meso-2,6-diaminoheptanedioate:D-alanyl-D-alanine ligase(ADP-forming), EC 6.3.2.10, 6.3.2.15
   H(+) + UDP-N-acetylmuramoyl-L-alanyl-D-glutamyl-6-carboxy-L-lysyl-D-alanyl-D-alanine + ADP + phosphate ⇌ UDP-N-acetylmuramoyl-L-alanyl-D-gamma-glutamyl-meso-2,6-diaminoheptanedioate(4-) + ATP + D-alanyl-D-alanine  (intracellular)
   Genes: Lm4b_00872 or MetaCyc_GJF9_1313_MONOMER

2. D-alanine:D-alanine ligase (ADP-forming), EC 6.3.2.4
   H(+) + D-alanyl-D-alanine + ADP + phosphate ⇌ 2 D-alanine zwitterion + ATP  (intracellular)
   Genes: Lm4b_00871 or MetaCyc_GJF9_1313_MONOMER

3. UDP-N-acetylmuramoyl-L-alanyl-D-glutamyl-L-lysine:alanyl-D-alanine ligase (ADP-forming), EC 6.3.2.10
   H(+) + ADP + UDP-N-acetyl-alpha-D-muramoyl-L-alanyl-gamma-D-glutamyl-L-lysyl-D-alanyl-D-alanine + phosphate ⇌ ATP + D-alanyl-D-alanine + UDP-N-acetylmuramoyl-L-alanyl-D-gamma-glutamyl-L-lysine(3-)  (intracellular)
   Genes: Lm4b_00872

4. UDP-N-acetylmuramoyl-L-alanyl-D-glutamate:(L)-meso-2,6-diaminoheptanedioate gamma-ligase (ADP-forming), EC 6.3.2.13
   H(+) + UDP-N-acetylmuramoyl-L-alanyl-D-gamma-glutamyl-meso-2,6-diaminoheptanedioate(4-) + ADP + phosphate ⇌ ATP + meso-2,6-diaminopimelic acid dizwitterion + UDP-N-acetylmuramoyl-L-alanyl-D-glutamate(4-)  (intracellular)
   Genes: Lm4b_02059 or MetaCyc_GJF9_3041_MONOMER

5. UDP-N-acetylmuramoyl-L-alanine:D-glutamate ligase(ADP-forming), EC 6.3.2.9
   H(+) + ADP + phosphate + UDP-N-acetylmuramoyl-L-alanyl-D-glutamate(4-) ⇌ UDP-N-acetylmuramoyl-L-alaninate(3-) + ATP + D-glutamate  (intracellular)
   Genes: Lm4b_02057 or MetaCyc_GJF9_3039_MONOMER

6. UDP-N-acetylmuramate:L-alanine ligase (ADP-forming), EC 6.3.2.8
   H(+) + UDP-N-acetylmuramoyl-L-alaninate(3-) + ADP + phosphate ⇌ ATP + L-alanine zwitterion + UDP-N-acetyl-alpha-D-muramate  (intracellular)
   Genes: Lm4b_01616 or MetaCyc_GJF9_3039_MONOMER

7. UDP-N-acetylmuramate:NADP+ oxidoreductase, EC 1.1.1.158
   H(+) + NADH(2-) + UDP-N-acetyl-3-O-(1-carboxylatovinyl)-alpha-D-glucosamine ⇌ UDP-N-acetyl-alpha-D-muramate + NAD(+)  (intracellular)
   Genes: Lm4b_01429

8. UDP-N-acetylmuramate:NADP+ oxidoreductase, EC 1.1.1.158
   H(+) + UDP-N-acetyl-3-O-(1-carboxylatovinyl)-alpha-D-glucosamine + NADPH ⇌ NADP(+) + UDP-N-acetyl-alpha-D-muramate  (intracellular)
   Genes: Lm4b_01429 or MetaCyc_GJF9_2121_MONOMER

9. UDP-N-acetyl-D-glucosamine:N-acetyl-alpha-D-muramyl(oyl-L-Ala-gamma-D-Glu-L-Lys-D-Ala-D-Ala)-diphosphoundecaprenol 4-beta-N-acetylglucosaminlytransferase, EC 2.4.1.227
   H(+) + undecaprenyldiphosphonato-N-acetyl-(N-acetylglucosaminyl)muramoyl-L-alanyl-gamma-D-glutamyl-L-lysyl-D-alanyl-D-alanine + UDP ⇌ undecaprenyldiphosphonato-N-acetylmuramoyl-L-alanyl-D-gamma-glutamyl-L-lysyl-D-alanyl-D-alanine + UDP-N-acetyl-alpha-D-glucosamine(2-)  (intracellular)
   Genes: Lm4b_02056

10. UDPMurAc(oyl-L-Ala-D-gamma-Glu-L-Lys-D-Ala-D-Ala):undecaprenyl-phosphate phospho-N-acetylmuramoyl-pentapeptide-transferase, EC 2.7.8.13
   undecaprenyldiphosphonato-N-acetylmuramoyl-L-alanyl-D-gamma-glutamyl-L-lysyl-D-alanyl-D-alanine + UMP(2-) ⇌ UDP-N-acetyl-alpha-D-muramoyl-L-alanyl-gamma-D-glutamyl-L-lysyl-D-alanyl-D-alanine + ditrans,octacis-undecaprenyl phosphate  (intracellular)
   Genes: Lm4b_02058

11. UDP-N-acetylmuramoyl-L-alanyl-gamma-D-glutamyl-meso-2,6-diaminopimeloyl-D-alanyl-D-alanine:undecaprenyl-phosphate phospho-N-acetylmuramoyl-pentapeptide-transferase, EC 2.7.8.13
   UDP-N-acetylmuramoyl-L-alanyl-D-glutamyl-6-carboxy-L-lysyl-D-alanyl-D-alanine + ditrans,octacis-undecaprenyl phosphate ⇌ N-acetylmuramoyl-L-alanyl-D-glutamyl-meso-2,6-diaminopimelyl-D-alanyl-D-alanine-diphosphoundecaprenol + UMP(2-)  (intracellular)
   Genes: Lm4b_02058 or MetaCyc_GJF9_3040_MONOMER

12. UDP-N-acetyl-D-glucosamine:undecaprenyl-diphospho-N-acetylmuramoyl-L-alanyl-gamma-D-glutamyl-meso-2,6-diaminopimeloyl-D-alanyl-D-alanine 4-beta-N-acetylglucosaminlytransferase, EC 2.4.1.227
   H(+) + N-acetylmuramoyl-L-alanyl-D-glutamyl-meso-2,6-diaminopimelyl-D-alanyl-D-alanine-diphosphoundecaprenyl-N-acetylglucosamine + UDP ⇌ N-acetylmuramoyl-L-alanyl-D-glutamyl-meso-2,6-diaminopimelyl-D-alanyl-D-alanine-diphosphoundecaprenol + UDP-N-acetyl-alpha-D-glucosamine(2-)  (intracellular)
   Genes: Lm4b_02056 or MetaCyc_GJF9_3038_MONOMER

13. Phosphoenolpyruvate:UDP-N-acetyl-D-glucosamine 1-carboxyvinyl-transferase, EC 2.5.1.7
   UDP-N-acetyl-alpha-D-glucosamine(2-) + phosphoenolpyruvate ⇌ UDP-N-acetyl-3-O-(1-carboxylatovinyl)-alpha-D-glucosamine + phosphate  (intracellular)
   Genes: Lm4b_02495 or Lm4b_02520 or MetaCyc_GJF9_3739_MONOMER

Genes: Lm4b_00872, MetaCyc_GJF9_1313_MONOMER, Lm4b_02059, MetaCyc_GJF9_3041_MONOMER, Lm4b_01616, MetaCyc_GJF9_3039_MONOMER, Lm4b_02057, Lm4b_00871, Lm4b_02495, Lm4b_02520, MetaCyc_GJF9_3739_MONOMER, Lm4b_01429, MetaCyc_GJF9_2121_MONOMER, Lm4b_02056, Lm4b_02058, MetaCyc_GJF9_3040_MONOMER, MetaCyc_GJF9_3038_MONOMER

Subsystem: Peptidoglycan biosynthesis